Folate biosynthesis in Lactobacillus sp. UMNPBX10
Subsystem of Lactobacillus sp. UMNPBX10 (Tjmoutinho/Lactobacillus), a genome-scale metabolic model of Lactobacillus sp. UMNPBX10. It holds 10 reactions and 6 genes.
The model file names no subsystems; reactions are grouped by the subsystem or pathway that their identifiers have in BiGG, VMH, KEGG or MetaCyc, so a group may be only a fragment of its pathway.

reaction | equation | compartment | EC | gene rule | PMID
2-amino-4-hydroxy-6-(D-erythro-1,2,3-trihydroxypropyl)-7,8-dihydropteridine glycolaldehyde-lyase | Dihydroneopterin ⇌ Glycolaldehyde + 6-hydroxymethyl dihydropterin | cytosol | 4.1.2.25 | 2042037_._3_._peg_._1182 | -
ATP:2-amino-4-hydroxy-6-hydroxymethyl-7,8-dihydropteridine 6'-pyrophosphotransferase | ATP + 6-hydroxymethyl dihydropterin ⇌ AMP + H+ + 2-Amino-4-hydroxy-6-hydroxymethyl-7-8-dihydropteridinediphosphate | cytosol | 2.7.6.3 | 2042037_._3_._peg_._1181 | -
2-amino-4-hydroxy-6-hydroxymethyl-7,8-dihydropteridine-diphosphate:4-aminobenzoate 2-amino-4-hydroxydihydropteridine-6-methenyltransferase | ABEE + 2-Amino-4-hydroxy-6-hydroxymethyl-7-8-dihydropteridinediphosphate → PPi + H+ + Dihydropteroate | cytosol | 2.5.1.15 | 2042037_._3_._peg_._1177 | -
2-amino-4-hydroxy-6-hydroxymethyl-7,8-dihydropteridine:4-aminobenzoate 2-amino-4-hydroxydihydropteridine-6-methenyltransferase | ABEE + 6-hydroxymethyl dihydropterin ⇌ H2O + Dihydropteroate | cytosol | 2.5.1.15 | 2042037_._3_._peg_._1177 | -
7,8-dihydropteroate:L-glutamate ligase (ADP-forming) | ATP + L-Glutamate + Dihydropteroate → ADP + Phosphate + H+ + Dihydrofolate | cytosol | 6.3.2.12, 6.3.2.17 | (2042037_._3_._peg_._1166 or 2042037_._3_._peg_._1179) and (2042037_._3_._peg_._1166 or 2042037_._3_._peg_._1179) | -
GTP 8,9-hydrolase | H2O + GTP → Formamidopyrimidine nucleoside triphosphate | cytosol | 3.5.4.16 | 2042037_._3_._peg_._1180 | -
formamidopyrimidine nucleoside triphosphate amidohydrolase | H2O + Formamidopyrimidine nucleoside triphosphate ⇌ Formate + H+ + 2,5-Diaminopyrimidine nucleoside triphosphate | cytosol | 3.5.4.16 | 2042037_._3_._peg_._1180 | -
2,5-Diaminopyrimidine nucleoside triphosphate mutase | 2,5-Diaminopyrimidine nucleoside triphosphate ⇌ 2,5-Diamino-6-(5'-triphosphoryl-3',4'-trihydroxy-2'-oxopentyl)- amino-4-oxopyrimidine | cytosol | 3.5.4.16 | 2042037_._3_._peg_._1180 | -
2-Amino-4-hydroxy-6-(erythro-1,2,3-trihydroxypropyl) dihydropteridine triphosphate hydrolase | 2,5-Diamino-6-(5'-triphosphoryl-3',4'-trihydroxy-2'-oxopentyl)- amino-4-oxopyrimidine → H2O + 7,8-Dihydroneopterin 3'-triphosphate | cytosol | 3.5.4.16 | 2042037_._3_._peg_._1180 | -
Tetrahydrofolate:L-glutamate gamma-ligase (ADP-forming) | ATP + L-Glutamate + Tetrahydrofolate → ADP + Phosphate + H+ + THF-L-glutamate | cytosol | 6.3.2.17 | (2042037_._3_._peg_._1166 or 2042037_._3_._peg_._1179) and (2042037_._3_._peg_._1166 or 2042037_._3_._peg_._1179) | -

Genes: 2042037_._3_._peg_._1177, 2042037_._3_._peg_._1182, 2042037_._3_._peg_._1180, 2042037_._3_._peg_._1181, 2042037_._3_._peg_._1166, 2042037_._3_._peg_._1179